Purine catabolism in Escherichia coli 99 0814
Subsystem of AGORA2 Escherichia coli 99 0814, a genome-scale metabolic model of Escherichia coli 99 0814, version 2.01. It holds 16 reactions and 21 genes.

1. 5aizc decarboxylase (5AIZCDC), EC 4.1.1.21
   5-amino-1-(5-phospho-D-ribosyl)imidazole-4-carboxylate + H+ → 5-amino-1-(5-phospho-D-ribosyl)imidazole + CO2  (cytosol)
   Genes: (BC51_RS20270 and BC51_RS20275) or BC51_RS20275 or BC51_RS20270
   MetaNetX MNXR81638

2. 5-Hydroxyisourate amidohydrolase (5HISAH)
   5-Hydroxyisourate + H2O ⇌ 5-Hydroxy-2-oxo-4-ureido-2,5-dihydro-1H-imidazole-5-carboxylate + H+  (cytosol)
   Genes: BC51_RS16615 or WP_000126564.1

3. Adenosine Deaminase (ADA), EC 3.5.4.4
   Adenosine + H2O + H+ → Inosine + Ammonium  (cytosol)
   Genes: WP_000567512.1 or BC51_RS13955
   Rhea 24411; KEGG R01560; MetaNetX MNXR95432

4. Purine-Nucleoside Phosphorylase (Inosine) (PUNP5), EC 2.4.2.1, 2.4.2.15
   Inosine + phosphate ⇌ Hypoxanthine + alpha-D-Ribose 1-phosphate  (cytosol)
   Genes: BC51_RS00205 or WP_000224877.1
   Rhea 27649; KEGG R01863; MetaNetX MNXR103347

5. Purine-Nucleoside Phosphorylase (Deoxyinosine) (PUNP6), EC 2.4.2.1, 2.4.2.4
   Deoxyinosine + phosphate ⇌ 2-Deoxy-D-ribose 1-phosphate + Hypoxanthine  (cytosol)
   Genes: BC51_RS00205 or WP_000224877.1
   Rhea 27753; KEGG R02748; MetaNetX MNXR103348

6. Purine-Nucleoside Phosphorylase (Deoxyadenosine) (PUNP2), EC 2.4.2.1
   2-deoxyadenosine + phosphate ⇌ 2-Deoxy-D-ribose 1-phosphate + Adenine  (cytosol)
   Genes: BC51_RS00205 or WP_000224877.1
   Rhea 27745; KEGG R02557; MetaNetX MNXR103344

7. Purine-Nucleoside Phosphorylase (Deoxyguanosine) (PUNP4), EC 2.4.2.1, 2.4.2.4
   Deoxyguanosine + phosphate ⇌ 2-Deoxy-D-ribose 1-phosphate + Guanine  (cytosol)
   Genes: BC51_RS00205 or WP_000224877.1
   Rhea 27741; KEGG R01969; MetaNetX MNXR103346

8. Guanine Deaminase (GUAD), EC 3.5.4.3
   Guanine + H2O + H+ → Ammonium + Xanthine  (cytosol)
   Genes: (BC51_RS07425 or WP_000012247.1) or (BC51_RS13955 or WP_000567512.1)
   Rhea 14668; KEGG R01676; MetaNetX MNXR100464

9. Xanthine phosphoribosyltransferase, reversible (XPPTr), EC 2.4.2.22, 2.4.2.8
   Diphosphate + Xanthosine 5-phosphate ⇌ 5-Phospho-alpha-D-ribose 1-diphosphate + Xanthine  (cytosol)
   Genes: BC51_RS22555 or BC51_RS21895 or WP_001291990.1
   MetaNetX MNXR70076

10. Xanthine:NAD+ Oxidoreductase (r0502), EC 1.17.1.4
   H2O + NAD+ + Xanthine → H+ + NADH + Urate  (cytosol)
   Genes: BC51_RS21510 or (BC51_RS07495 and BC51_RS07500 and BC51_RS07505)
   MetaNetX MNXR5348

11. Purine-Nucleoside Phosphorylase (Guanosine) (PUNP3), EC 2.4.2.1, 2.4.2.15
   Guanosine + phosphate ⇌ Guanine + alpha-D-Ribose 1-phosphate  (cytosol)
   Genes: BC51_RS00205 or WP_000224877.1
   Rhea 13236; KEGG R02147; MetaNetX MNXR103345

12. Purine nucleoside:orthophosphate ribosyltransferase (PNSDOPRT)
   Nebularine + phosphate ⇌ Purine + alpha-D-Ribose 1-phosphate  (cytosol)
   Genes: WP_000224877.1

13. adenosine hydrolase (ADNUC), EC 3.2.2.8
   Adenosine + H2O → Adenine + D-ribose  (cytosol)
   Genes: BC51_RS10775 or BC51_RS23020
   MetaNetX MNXR68287

14. 5-Nucleotidase (IMP) (NTD11), EC 3.1.3.5, 3.1.3.99
   H2O + IMP → Inosine + phosphate  (cytosol)
   Genes: BC51_RS20500
   Rhea 27721; KEGG R01126; MetaNetX MNXR102030

15. ureidoglycolate dehydrogenase (URDGLYCD), EC 1.1.1.154
   NAD+ + (-)-Ureidoglycolate → H+ + NADH + Oxalureate  (cytosol)
   Genes: BC51_RS20300 or BC51_RS20300
   MetaNetX MNXR5296

16. (S)-urdglyc[c]:nad[c]P+ oxidoreductase (URDGLYCR), EC 1.1.1.154
   NADP+ + (-)-Ureidoglycolate ⇌ H+ + NADPH + Oxalureate  (cytosol)
   Genes: BC51_RS20300 or BC51_RS20300
   MetaNetX MNXR6856